Peptide metabolism in Escherichia coli 88 0221
Subsystem of AGORA2 Escherichia coli 88 0221, a genome-scale metabolic model of Escherichia coli 88 0221, version 2.01. It holds 18 reactions and 11 genes.

- L-alanyl-L-aspartate + H2O <-> L-alanine + L-aspartate in the cytosol. Hydrolysis of L-alanyl-L-aspartate (EC 3.4.11.23), encoded by (WP_001018194.1 or BD07_RS21785) or BD07_RS23165 or BD07_RS08930 or BD07_RS17680 or BD07_RS21290 or (BD07_RS27440 or BD07_RS27445) or (WP_000133587.1 or BD07_RS08300) or (BD07_RS22945 or BD07_RS27440 or BD07_RS27445).
- L-alanyl-L-glutamine + H2O <-> L-alanine + L-glutamine in the cytosol. Hydrolysis of L-alanyl-L-glutamine (EC 3.4.11.23), encoded by (WP_001018194.1 or BD07_RS21785) or BD07_RS23165 or BD07_RS08930 or BD07_RS17680 or BD07_RS21290 or (BD07_RS27445 or BD07_RS27440) or (BD07_RS08300 or WP_000133587.1) or (BD07_RS27440 or BD07_RS27445 or BD07_RS22945).
- L-alanyl-L-glutamate + H2O <-> L-alanine + L-glutamate in the cytosol. Hydrolysis of L-alanyl-L-glutamate (EC 3.4.11.23), encoded by (BD07_RS21785 or WP_001018194.1) or BD07_RS23165 or BD07_RS08930 or BD07_RS17680 or BD07_RS21290 or (BD07_RS27445 or BD07_RS27440) or (WP_000133587.1 or BD07_RS08300) or (BD07_RS27440 or BD07_RS27445 or BD07_RS22945).
- L-alanylglycine + H2O <-> L-alanine + Glycine in the cytosol. Hydrolysis of L-alanylglycine (EC 3.4.11.23), encoded by (WP_001018194.1 or BD07_RS21785) or BD07_RS23165 or BD07_RS08930 or BD07_RS17680 or BD07_RS21290 or (BD07_RS27445 or BD07_RS27440) or (BD07_RS08300 or WP_000133587.1) or (BD07_RS22945 or BD07_RS27445 or BD07_RS27440).
- L-alanyl-L-histidine + H2O <-> L-alanine + L-histidine in the cytosol. Hydrolysis of L-alanyl-L-histidine (EC 3.4.11.23), encoded by (WP_001018194.1 or BD07_RS21785) or BD07_RS23165 or BD07_RS08930 or BD07_RS17680 or BD07_RS21290 or (BD07_RS27445 or BD07_RS27440) or (BD07_RS08300 or WP_000133587.1) or (BD07_RS22945 or BD07_RS27445 or BD07_RS27440).
- L-alanyl-L-leucine + H2O <-> L-alanine + L-leucine in the cytosol. Hydrolysis of L-alanyl-L-leucine (EC 3.4.11.23), encoded by (WP_001018194.1 or BD07_RS21785) or BD07_RS23165 or BD07_RS08930 or BD07_RS17680 or BD07_RS21290 or (BD07_RS27440 or BD07_RS27445) or (BD07_RS08300 or WP_000133587.1) or (BD07_RS27440 or BD07_RS27445 or BD07_RS22945).
- L-alanyl-L-threonine + H2O <-> L-alanine + L-threonine in the cytosol. Hydrolysis of L-alanyl-L-threonine (EC 3.4.11.23), encoded by (BD07_RS21785 or WP_001018194.1) or BD07_RS23165 or BD07_RS08930 or BD07_RS17680 or BD07_RS21290 or (BD07_RS27445 or BD07_RS27440) or (WP_000133587.1 or BD07_RS08300) or (BD07_RS27445 or BD07_RS27440 or BD07_RS22945).
- H2O + L-methionyl-L-alanine <-> L-alanine + L-methionine in the cytosol. Hydrolysis of L-methionyl-L-alanine (EC 3.4.11.23), encoded by (WP_001018194.1 or BD07_RS21785) or BD07_RS23165 or BD07_RS08930 or BD07_RS17680 or BD07_RS21290 or (BD07_RS27440 or BD07_RS27445) or (WP_000133587.1 or BD07_RS08300) or (BD07_RS22945 or BD07_RS27440 or BD07_RS27445).
- Glycyl-L-methionine + H2O <-> Glycine + L-methionine in the cytosol. Hydrolysis of Glycyl-L-methionine (EC 3.4.11.23), encoded by (WP_001018194.1 or BD07_RS21785) or BD07_RS23165 or BD07_RS08930 or BD07_RS17680 or BD07_RS21290 or (BD07_RS27440 or BD07_RS27445) or (BD07_RS08300 or WP_000133587.1) or (BD07_RS22945 or BD07_RS27445 or BD07_RS27440).
- Glycyl-L-asparagine + H2O <-> L-asparagine + Glycine in the cytosol. Hydrolysis of Glycyl-L-asparagine (EC 3.4.11.23), encoded by (BD07_RS21785 or WP_001018194.1) or BD07_RS23165 or BD07_RS08930 or BD07_RS17680 or BD07_RS21290 or (BD07_RS27440 or BD07_RS27445) or (BD07_RS08300 or WP_000133587.1) or (BD07_RS22945 or BD07_RS27445 or BD07_RS27440).
- Glycyl-L-aspartate + H2O <-> L-aspartate + Glycine in the cytosol. Hydrolysis of Glycyl-L-aspartate (EC 3.4.11.23), encoded by (WP_001018194.1 or BD07_RS21785) or BD07_RS23165 or BD07_RS08930 or BD07_RS17680 or BD07_RS21290 or (BD07_RS27440 or BD07_RS27445) or (WP_000133587.1 or BD07_RS08300) or (BD07_RS27445 or BD07_RS27440 or BD07_RS22945).
- Glycyl-L-glutamine + H2O <-> L-glutamine + Glycine in the cytosol. Hydrolysis of Glycyl-L-glutamine (EC 3.4.11.23), encoded by (WP_001018194.1 or BD07_RS21785) or BD07_RS23165 or BD07_RS08930 or BD07_RS17680 or BD07_RS21290 or (BD07_RS27445 or BD07_RS27440) or (BD07_RS08300 or WP_000133587.1) or (BD07_RS27445 or BD07_RS27440 or BD07_RS22945).
- Glycyl-L-glutamate + H2O <-> L-glutamate + Glycine in the cytosol. Hydrolysis of Glycyl-L-glutamate (EC 3.4.11.23), encoded by (WP_001018194.1 or BD07_RS21785) or BD07_RS23165 or BD07_RS08930 or BD07_RS17680 or BD07_RS21290 or (BD07_RS27440 or BD07_RS27445) or (BD07_RS08300 or WP_000133587.1) or (BD07_RS27440 or BD07_RS27445 or BD07_RS22945).
- Glycylleucine + H2O <-> Glycine + L-leucine in the cytosol. Hydrolysis of Glycylleucine (EC 3.4.11.2), encoded by (WP_001018194.1 or BD07_RS21785) or BD07_RS23165 or BD07_RS08930 or BD07_RS17680 or BD07_RS21290 or (BD07_RS27440 or BD07_RS27445) or (WP_000133587.1 or BD07_RS08300) or (BD07_RS27440 or BD07_RS27445 or BD07_RS22945).
- Glycylphenylalanine + H2O <-> Glycine + L-phenylalanine in the cytosol. Hydrolysis of Glycylphenylalanine (EC 3.4.11.2), encoded by (BD07_RS21785 or WP_001018194.1) or BD07_RS23165 or BD07_RS08930 or BD07_RS17680 or BD07_RS21290 or (BD07_RS27445 or BD07_RS27440) or (BD07_RS08300 or WP_000133587.1) or (BD07_RS27440 or BD07_RS27445 or BD07_RS22945).
- Glycylproline + H2O <-> Glycine + L-proline in the cytosol. Hydrolysis of Prolylglycine (EC 3.4.13.18), encoded by (BD07_RS21785 or WP_001018194.1) or BD07_RS23165 or BD07_RS08930 or BD07_RS17680 or BD07_RS21290 or (BD07_RS27445 or BD07_RS27440) or (WP_000133587.1 or BD07_RS08300) or (BD07_RS27440 or BD07_RS27445 or BD07_RS22945).
- Glycyl-L-tyrosine + H2O <-> Glycine + L-tyrosine in the cytosol. Hydrolysis of Glycyl-L-tyrosine (EC 3.4.11.23), encoded by (WP_001018194.1 or BD07_RS21785) or BD07_RS23165 or BD07_RS08930 or BD07_RS17680 or BD07_RS21290 or (BD07_RS27445 or BD07_RS27440) or (WP_000133587.1 or BD07_RS08300) or (BD07_RS27445 or BD07_RS27440 or BD07_RS22945).
- Gly-Cys + H2O -> L-cysteine + Glycine in the cytosol. Gly-Cys aminopeptidase, encoded by (WP_001018194.1 or BD07_RS21785) or BD07_RS23165 or BD07_RS08930 or BD07_RS17680 or BD07_RS21290 or (BD07_RS27440 or BD07_RS27445) or (BD07_RS08300 or WP_000133587.1) or (BD07_RS22945 or BD07_RS27440 or BD07_RS27445).

Genes: WP_001018194.1, BD07_RS21785, BD07_RS23165, BD07_RS08930, BD07_RS17680, BD07_RS21290, BD07_RS27440, BD07_RS27445, WP_000133587.1, BD07_RS08300, BD07_RS22945